One subsystem of KBase model GCF_000190555.1, a genome-scale metabolic model of Deinococcus proteolyticus MRP: 12 reactions and 14 genes.
The model file names no subsystems; reactions are grouped by the subsystem or pathway that their identifiers have in BiGG, VMH, KEGG or MetaCyc, so a group may be only a fragment of its pathway.

1. (S)-1-pyrroline-5-carboxylate:NAD+ oxidoreductase, EC 1.5.1.12
   2 H2O + NAD + 1-Pyrroline-5-carboxylate <-> NADH + L-Glutamate + H+  (cytosol)
   Genes: IO79_RS09235
   KEGG R00707

2. L-glutamine:D-fructose-6-phosphate isomerase (deaminating), EC 2.6.1.16
   L-Glutamine + D-fructose-6-phosphate <-> L-Glutamate + D-Glucosamine phosphate  (cytosol)
   Genes: IO79_RS08945
   KEGG R00768

3. L-Glutamate:NAD+ oxidoreductase (deaminating), EC 1.4.1.2, 1.4.1.3, 1.4.1.4
   H2O + NAD + L-Glutamate <-> NADH + NH3 + 2-Oxoglutarate + H+  (cytosol)
   Genes: IO79_RS00390 and IO79_RS00385
   KEGG R00243

4. L-Glutamate:NADP+ oxidoreductase (deaminating), EC 1.4.1.3, 1.4.1.4
   H2O + NADP + L-Glutamate <-> NADPH + NH3 + 2-Oxoglutarate + H+  (cytosol)
   Genes: IO79_RS00390 and IO79_RS00385
   KEGG R00248

5. L-Aspartate:2-oxoglutarate aminotransferase, EC 2.6.1.1
   2-Oxoglutarate + L-Aspartate <-> L-Glutamate + Oxaloacetate  (cytosol)
   Genes: IO79_RS06810 and IO79_RS00875
   KEGG R00355

6. L-Glutamate:ammonia ligase (ADP-forming), EC 6.3.1.2
   ATP + NH3 + L-Glutamate -> ADP + Phosphate + L-Glutamine + H+  (cytosol)
   Genes: IO79_RS04305
   KEGG R00253

7. L-Glutamate:NADP+ oxidoreductase (transaminating), EC 1.4.1.13
   NADP + 2 L-Glutamate <-> NADPH + 2-Oxoglutarate + L-Glutamine + H+  (cytosol)
   Genes: IO79_RS10145 and IO79_RS10140
   KEGG R00114

8. Succinate-semialdehyde:NAD+ oxidoreductase, EC 1.2.1.16, 1.2.1.24
   H2O + NAD + 4-Oxobutanoate -> NADH + Succinate + 2 H+  (cytosol)
   Genes: IO79_RS11340
   KEGG R00713

9. L-Alanine:NAD+ oxidoreductase (deaminating), EC 1.4.1.1
   H2O + NAD + L-Alanine <-> NADH + NH3 + Pyruvate + H+  (cytosol)
   Genes: IO79_RS03655
   KEGG R00396

10. L-Asparagine amidohydrolase, EC 3.5.1.1, 3.5.1.38
   H2O + L-Asparagine <-> NH3 + L-Aspartate  (cytosol)
   Genes: IO79_RS01000
   KEGG R00485

11. L-Citrulline:L-aspartate ligase (AMP-forming), EC 6.3.4.5
   ATP + L-Aspartate + Citrulline <-> PPi + AMP + 2 H+ + L-Argininosuccinate  (cytosol)
   Genes: IO79_RS02655
   KEGG R01954

12. 2-(Nomega-L-arginino)succinate arginine-lyase (fumarate-forming), EC 4.3.2.1
   L-Argininosuccinate <-> L-Arginine + Fumarate  (cytosol)
   Genes: IO79_RS02660
   KEGG R01086

Genes: IO79_RS02660, IO79_RS08945, IO79_RS09235, IO79_RS00390, IO79_RS00385, IO79_RS11340, IO79_RS04305, IO79_RS03655, IO79_RS06810, IO79_RS00875, IO79_RS02655, IO79_RS10145, IO79_RS10140, IO79_RS01000

Subsystem: Alanine, aspartate and glutamate metabolism